A KEGG organism pathway
Organism: Yersinia pestis D182038 (Prokaryotes > Bacteria > Enterobacteria > Yersinia)
The steps and any description are KEGG's general ones. This genome's genes are matched to them by orthology.

Interactions and regulation (reference wiring, genes placed by orthology):
- yopQ indirectly inhibits the complex of yopB + yopD.

Genes:
- YPD8_3475: hypothetical protein [K13735]
- YPD8_pCD0059: hypothetical protein [K12341]
- ypkA (YPD8_pCD0053): secreted protein kinase [K23472; EC 2.7.11.1]
- yopT (YPD8_pCD0011): Yop targeted effector [K08599; EC 3.4.22.-]
- yopT (YPD8_pCD0013): Yop targeted effector [K08599; EC 3.4.22.-]
- yopE (YPD8_pCD0003): putative outer membrane virulence protein [K23473]
- yopH (YPD8_pCD0050): putative secreted protein-tyrosine phosphatase [K23474; EC 3.1.3.48]
- yopB (YPD8_pCD0020): secreted effector protein [K23475]
- yopD (YPD8_pCD0019): secreted effector protein [K23476]
- yopQ (YPD8_pCD0010): Yop targeting protein [K23477]
- yopM (YPD8_pCD0017): secreted effector protein [K23478]
- yopJ (YPD8_pCD0052): targeted effector protein [K08598]

Name of this pathway: Yersinia infection - Yersinia pestis D182038
KEGG pathway ypx05135
Class: Human Diseases > Infectious disease: bacterial
